One subsystem of Pichia pastoris (DTUBiobuilder-2021/Pheast), a genome-scale metabolic model of Komagataella pastoris: 4 reactions.

- Biomass [cytosol] -> Biomass [extracellular]. Growth, no gene assigned.
- Nitrate_HNO3 [extracellular] -> Nitrate_HNO3 [cytosol]. Nitrate permease, no gene assigned.
- (R)-Lactate_C3H6O3 [extracellular] -> (R)-Lactate_C3H6O3 [cytosol]. (R)-Lactate permease, no gene assigned.
- Citrate_C6H8O7 [cytosol] <-> Citrate_C6H8O7 [extracellular]. Citrate transport extracellular, no gene assigned.

Subsystem: Transport plasma membrane